Peroxisome - Yersinia pseudotuberculosis PB1/+ (serotype 1B)
KEGG pathway ypb04146
Organism: Yersinia pseudotuberculosis PB1/+ (serotype 1B) (Prokaryotes > Bacteria > Enterobacteria > Yersinia)
Derived from the reference map by orthology, which does not show that the pathway is active here.
Class: Cellular Processes > Transport and catabolism

Peroxisomes are essential organelles that play a key role in redox signalling and lipid homeostasis. They contribute to many crucial metabolic processes such as fatty acid oxidation, biosynthesis of ether lipids and free radical detoxification. The biogenesis of peroxisomes starts with the early peroxins PEX3, PEX16 and PEX19 and proceeds via several steps. The import of membrane proteins into peroxisomes needs PEX19 for recognition, targeting and insertion via docking at PEX3. Matrix proteins in the cytosol are recognized by peroxisomal targeting signals (PTS) and transported to the docking complex at the peroxisomal membrane. Peroxisomes' deficiencies lead to severe and often fatal inherited peroxisomal disorders (PD). PDs are usually classified in two groups. The first group is disorders of peroxisome biogenesis which include Zellweger syndrome, and the second group is single peroxisomal enzyme deficiencies.

Genes
* YPTS_0701: AMP-dependent synthetase and ligase [K01897; EC 6.2.1.3]
* YPTS_2118: AMP-dependent synthetase and ligase [K01897; EC 6.2.1.3]
* YPTS_0313: NUDIX hydrolase [K03426; EC 3.6.1.22]
* YPTS_2510: isocitrate dehydrogenase, NADP-dependent [K00031; EC 1.1.1.42]
* YPTS_1334: Catalase domain protein [K03781; EC 1.11.1.6]
* YPTS_0789: superoxide dismutase copper/zinc binding [K04565; EC 1.15.1.1]
* YPTS_2373: manganese and iron superoxide dismutase [K04564; EC 1.15.1.1]
* YPTS_4147: manganese and iron superoxide dismutase [K04564; EC 1.15.1.1]
